Exchange and demand reactions in an organism or community that the file does not name
Subsystem of SRR9275485.asm1 (Gibbons-Lab/2021_microbiome_course_data), a genome-scale metabolic model of an organism or community that the file does not name. It holds 210 reactions.

Boundary reactions, cytosol, leaves the system: P-Cresol; S-Adenosyl-4-methylthio-2-oxobutanoate; Siroheme.
Boundary reactions, extracellular space, both ways: 1,5-Diaminopentane; 2,5-diketo-D-gluconate; 2-Aminoethylphosphonate; N 2 methyl 3 5 dinitrophenyl 4 methyl 3 5 dinitroaniline; 2 methylpropanoic acid; N N bis 3 5 dinitrotolyl amine; 3 AMP; 3 CMP; 3-Methylbutanoic acid; 3 methylbutanoic acid; 3 UMP; 4-Aminobutanoate; 4-Amino-5-hydroxymethyl-2-methylpyrimidine; 4-Hydroxybenzoate; Trans 4 Hydroxy L proline; 5'-deoxyribose; 5-Methylthio-D-ribose; L-alanine-D-glutamate-meso-2,6-diaminoheptanedioate; L-alanine-L-glutamate; Alpha L Arabinan; Acetate; Acetaldehyde; N-Acetyl-D-glucosamine; R Acetoin; Adenine; D-Alanine; L-Alanine; D-Alanyl-D-alanine; Alginate 5 units of D mannuronate completelly acetylated; L-Arabinose; Alpha-L-Arabinan (3 subunits); L-Arginine; L-Asparagine; Arsenate; L-Aspartate; Biotin; Butyrate (n-C4:0); Benzoate; Calcium; L-Carnosine; Cellobiose; Cys Gly; Choline; Choline sulfate; Citrate; Chloride; Carboxymycobactin T (R=8 carbon, final carbon is carboxyl group); CO2; Carbon monoxide; Co2+; Cytosine; Copper; L-Cysteine; Deoxyadenosine; Decanoate (n-C10:0); Deoxycytidine; Deoxyguanosine; 4,5-dihydroxy-2,3-pentanedione; Deoxyinosine; Deoxyribose; Deoxyuridine; 1-deoxy-D-xylulose; Enterochelin; Ethanolamine; Ethanol; Formaldehyde; Fe2+; Iron (Fe3+); Fe(III)dicitrate; Ferrypyoverdine P putida KT2440 specific; Fe-enterobactin; Folate; Formate; D-Fructose; L-Fucose; Fumarate; Beta D-Galactose; D-Galactose; D-Galactarate; D Galactarate; Galactomannan(n=4 repeat units mannose, alpha-1,4 man); Galactomannan(n=6 repeat units mannose, alpha-1,4 man); Galactitol; D-Galacturonate; D-Glucose; Glucomannan (n=4 repeat units, glc beta-1,4 man); Glucomannan (n=6 repeat units, glc beta-1,4 man); D-Glucarate; D-Glucuronate; L-Glutamine; L-Glutamate; Beta-1,3/1,4-glucan (Barley, n=4, Glc beta1->3,4 Glc); Beta-1,3/1,4-glucan (Barley, n=6, Glc beta1->3,4 Glc); Glycine; Glycine betaine; Glycerol; Glycolate; Oxidized glutathione; Reduced glutathione; Guanine; Hydrogen; Hydrogen peroxide; H2O; Hydrogen sulfide; H+; Hydroxylamine; Hexanesulfonate; L-Histidine; Hexanoate (n-C6:0); Hypoxanthine; Isobutanol; L-Isoleucine; Indole 3 acetate; Indole; Myo-Inositol; Iron bound extracellular staphyloferrin A; Iron bound extracellular staphyloferrin B; Potassium; D-Lactate; L-Lactate; Lactose; L-Leucine; Laminaribiose; L-Lysine; L-Lyxose; M-Xylene; D-Malate; L-Malate; Maltotriose; Mannotetraose; Melibiose; Methanol; D-Methionine; L-Methionine; 1-O-methyl-Beta-D-glucuronate; Magnesium; Manganese; Molybdate; Nitrogen; Ammonium; Nitrite; Nitrate; Nitric oxide; O2; Octanoate (n-C8:0); Ornithine; Oxalate; P-methyltoluene; Phenylacetaldehyde; Phenylethyl alcohol.
Boundary reactions, extracellular space, both ways: L-Phenylalanine; Protoheme; Phosphate; Pimelate; Propionate (n-C3:0); Diphosphate; 1-Propanol; L-Proline; L-Prolinylglycine; Pentanoate; Putrescine; Pyoverdine P putida specific; Pyruvate; Raffinose; D-Ribose; Riboflavin C17H20N4O6; L-Rhamnose; Sulfur; Salicylate; Salmochelin-S4; Salmochelin-S4-Fe-III; D-Sorbitol; Selenate; D-Serine; L-Serine; Selenite; Sulfite; Sulfate; Spermidine; Staphyloferrin A; Staphyloferrin B; Succinate; D-tartrate; Taurine; L-Threonine; Thymine; Thymidine; 2 4 6 Trinitrotoluene; Toluene; L-Tryptophan; Thiosulfate; L-Tyrosine; Undecaprenyl diphosphate; Undecaprenyl phosphate; Uracil; Urate; Urea; Uridine; L-Valine; Xanthine; Xanthosine; Xylotriose; D-Xylose; Xylan (4 backbone units, 1 glcur side chain); Xylan (8 backbone units, 2 glcur side chain); Xylobiose; Zinc.